Model Exported from COBRA Toolbox (Ampholyt/ppa-yli-comparison): Transport, mitochondrion to mitochondrial membrane
Organism: Yarrowia lipolytica CLIB122
6 reactions.

1. H+ transport, mitochondrion-mitochondrial membrane (3957)
   H+_p+1 (m28) <=> H+_p+1 (m382)  (cytoplasm)

2. glycerol 3-phosphate transport, mitochondrion-mitochondrial membrane (3958)
   glycerol 3-phosphate (m564) <=> glycerol 3-phosphate (m1628)  (cytoplasm)

3. CMP transport, mitochondrion-mitochondrial membrane (3959)
   CMP (m1038) <=> CMP (m1629)  (cytoplasm)

4. CTP transport, mitochondrion-mitochondrial membrane (3960)
   CTP (m1039) <=> CTP (m381)  (cytoplasm)

5. phosphate transport, mitochondrion-mitochondrial membrane (3961)
   phosphate (m58) <=> phosphate (m1630)  (cytoplasm)

6. diphosphate transport, mitochondrion-mitochondrial membrane (3962)
   diphosphate (m204) <=> diphosphate (m385)  (cytoplasm)